faecalibacterium_taiwanense (brovolia/bacmodel): Central Metabolism
Organism: Faecalibacterium taiwanense
3 reactions and 3 genes.
The model file names no subsystems; reactions are grouped by the subsystem or pathway that their identifiers have in BiGG, VMH, KEGG or MetaCyc, so a group may be only a fragment of its pathway.

- 3-Hydroxypropanal + H+ + NADH <=> 1,3-Propanediol + NAD+ in the cytosol. 1,3-propanediol dehydrogenase (EC 1.1.1.202), encoded by DHCEFBOC_01381.
- Acetoacetate + Succinyl-CoA <=> Acetoacetyl-CoA + Succinate in the cytosol. 3-oxoacid CoA-transferase (Succinyl-CoA: acetoacetate) (EC 2.8.3.5), encoded by DHCEFBOC_00710.
- ATP + Phosphate + Pyruvate => AMP + H+ + Phosphoenolpyruvate + Diphosphate in the cytosol. Pyruvate,phosphate dikinase. (EC 2.7.9.1), encoded by DHCEFBOC_01615.

Genes: DHCEFBOC_01381, DHCEFBOC_00710, DHCEFBOC_01615